Microbial metabolism in diverse environments - Sphingomonas naphthae (part 1 of 3)
KEGG pathway snap01120
Organism: Sphingomonas naphthae (Prokaryotes > Bacteria > Alphaproteobacteria > Sphingomonas)
Derived from the reference map by orthology, which does not show that the pathway is active here.
Class: Pathway map

Benzoate degradation, benzoate => catechol / methylbenzoate => methylcatechol (module M00551, complete in this genome):
(1) Benzoate <=> (1R,6S)-1,6-Dihydroxycyclohexa-2,4-diene-1-carboxylate. Benzoate + NADH + H+ + Oxygen <=> (1R,6S)-1,6-Dihydroxycyclohexa-2,4-diene-1-carboxylate + NAD+ (R05621, EC 1.14.12.10). Catalysed by benzoate/toluate 1,2-dioxygenase subunit alpha: PQ455_02550, PQ455_03745; benzoate/toluate 1,2-dioxygenase subunit beta: benB (PQ455_02555), PQ455_03740; benzoate/toluate 1,2-dioxygenase reductase component: benC (PQ455_02560).
(2) (1R,6S)-1,6-Dihydroxycyclohexa-2,4-diene-1-carboxylate <=> Catechol. (1R,6S)-1,6-Dihydroxycyclohexa-2,4-diene-1-carboxylate + NAD+ <=> Catechol + NADH + CO2 + H+ (R00813, EC 1.3.1.25). Catalysed by dihydroxycyclohexadiene carboxylate dehydrogenase: benD (PQ455_02565).
(3) New starting compound: Toluate <=> cis-1,2-Dihydroxy-4-methylcyclohexa-3,5-diene-1-carboxylate. Toluate + Oxygen + NADH + H+ <=> cis-1,2-Dihydroxy-4-methylcyclohexa-3,5-diene-1-carboxylate + NAD+ (R05290, EC 1.14.12.-). Catalysed by benzoate/toluate 1,2-dioxygenase subunit alpha: PQ455_02550, PQ455_03745; benzoate/toluate 1,2-dioxygenase subunit beta: benB, PQ455_03740; benzoate/toluate 1,2-dioxygenase reductase component: benC.
(4) cis-1,2-Dihydroxy-4-methylcyclohexa-3,5-diene-1-carboxylate <=> 4-Methylcatechol. cis-1,2-Dihydroxy-4-methylcyclohexa-3,5-diene-1-carboxylate + NAD+ <=> 4-Methylcatechol + CO2 + NADH + H+ (R05292, EC 1.3.1.67). Catalysed by dihydroxycyclohexadiene carboxylate dehydrogenase: benD.
(5) New starting compound: o-Toluate <=> 1,2-Dihydroxy-6-methylcyclohexa-3,5-dienecarboxylate. o-Toluate + Oxygen + NADH + H+ <=> 1,2-Dihydroxy-6-methylcyclohexa-3,5-dienecarboxylate + NAD+ (R05428, EC 1.14.12.-). Catalysed by benzoate/toluate 1,2-dioxygenase subunit alpha: PQ455_02550, PQ455_03745; benzoate/toluate 1,2-dioxygenase subunit beta: benB, PQ455_03740; benzoate/toluate 1,2-dioxygenase reductase component: benC.
(6) 1,2-Dihydroxy-6-methylcyclohexa-3,5-dienecarboxylate <=> 2,3-Dihydroxytoluene. 1,2-Dihydroxy-6-methylcyclohexa-3,5-dienecarboxylate + NAD+ <=> 2,3-Dihydroxytoluene + NADH + CO2 + H+ (R05314, EC 1.3.1.68). Catalysed by dihydroxycyclohexadiene carboxylate dehydrogenase: benD.
(7) New starting compound: m-Methylbenzoate <=> 1,6-Dihydroxy-5-methylcyclohexa-2,4-dienecarboxylate. m-Methylbenzoate + NADH + Oxygen + H+ <=> 1,6-Dihydroxy-5-methylcyclohexa-2,4-dienecarboxylate + NAD+ (R05665, EC 1.14.12.-). Catalysed by benzoate/toluate 1,2-dioxygenase subunit alpha: PQ455_02550, PQ455_03745; benzoate/toluate 1,2-dioxygenase subunit beta: benB, PQ455_03740; benzoate/toluate 1,2-dioxygenase reductase component: benC.
(8) 1,6-Dihydroxy-5-methylcyclohexa-2,4-dienecarboxylate <=> 2,3-Dihydroxytoluene. 1,6-Dihydroxy-5-methylcyclohexa-2,4-dienecarboxylate + NAD+ <=> 2,3-Dihydroxytoluene + CO2 + NADH + H+ (R05309, EC 1.3.1.-). Catalysed by dihydroxycyclohexadiene carboxylate dehydrogenase: benD.

Pentose phosphate pathway, non-oxidative phase, fructose-6P => ribose-5P (module M00007, complete in this genome):
(1) D-Fructose 6-phosphate + D-Glyceraldehyde 3-phosphate <=> D-Erythrose 4-phosphate + D-Xylulose 5-phosphate (R01067, EC 2.2.1.1). Catalysed by transketolase: tkt (PQ455_06235).
(2) D-Erythrose 4-phosphate + D-Fructose 6-phosphate <=> Sedoheptulose 7-phosphate + D-Glyceraldehyde 3-phosphate. Sedoheptulose 7-phosphate + D-Glyceraldehyde 3-phosphate <=> D-Erythrose 4-phosphate + D-Fructose 6-phosphate (R08575, EC 2.2.1.2). Catalysed by transaldolase: fsa (PQ455_06650).
(3) Sedoheptulose 7-phosphate + D-Glyceraldehyde 3-phosphate <=> D-Ribose 5-phosphate + D-Xylulose 5-phosphate (R01641, EC 2.2.1.1). Catalysed by transketolase: tkt.
(4) D-Xylulose 5-phosphate <=> D-Ribulose 5-phosphate. D-Ribulose 5-phosphate <=> D-Xylulose 5-phosphate (R01529, EC 5.1.3.1). Catalysed by ribulose-phosphate 3-epimerase: rpe (PQ455_16440).
(5) D-Ribulose 5-phosphate <=> D-Ribose 5-phosphate. D-Ribose 5-phosphate <=> D-Ribulose 5-phosphate (R01056, EC 5.3.1.6). Catalysed by ribose 5-phosphate isomerase B: rpiB (PQ455_05715).

Entner-Doudoroff pathway, glucose-6P => glyceraldehyde-3P + pyruvate (module M00008, complete in this genome):
(1) beta-D-Glucose 6-phosphate <=> D-Glucono-1,5-lactone 6-phosphate. beta-D-Glucose 6-phosphate + NADP+ <=> D-Glucono-1,5-lactone 6-phosphate + NADPH + H+ (R02736, EC 1.1.1.363, 1.1.1.49). Catalysed by glucose-6-phosphate 1-dehydrogenase: zwf (PQ455_12355).
(2) D-Glucono-1,5-lactone 6-phosphate <=> 6-Phospho-D-gluconate. D-Glucono-1,5-lactone 6-phosphate + H2O <=> 6-Phospho-D-gluconate (R02035, EC 3.1.1.31). Catalysed by 6-phosphogluconolactonase: PQ455_05790, pgl (PQ455_12360).
(3) 6-Phospho-D-gluconate <=> 2-Dehydro-3-deoxy-6-phospho-D-gluconate. 6-Phospho-D-gluconate <=> 2-Dehydro-3-deoxy-6-phospho-D-gluconate + H2O (R02036, EC 4.2.1.12). Catalysed by phosphogluconate dehydratase: edd (PQ455_12365).
(4) 2-Dehydro-3-deoxy-6-phospho-D-gluconate <=> D-Glyceraldehyde 3-phosphate + Pyruvate (R05605, EC 4.1.2.14). Catalysed by 2-dehydro-3-deoxyphosphogluconate aldolase / (4S)-4-hydroxy-2-oxoglutarate aldolase: eda (PQ455_05880).

Assimilatory sulfate reduction, sulfate => H2S (module M00176, complete in this genome):
(1) Sulfate <=> Adenylyl sulfate. ATP + Sulfate <=> Diphosphate + Adenylyl sulfate (R00529, EC 2.7.7.4). Catalysed by bifunctional enzyme CysN/CysC: cysN (PQ455_18315); sulfate adenylyltransferase subunit 2: cysD (PQ455_18310).
(2) Adenylyl sulfate <=> 3'-Phosphoadenylyl sulfate. ATP + Adenylyl sulfate <=> ADP + 3'-Phosphoadenylyl sulfate (R00509, EC 2.7.1.25). Catalysed by bifunctional enzyme CysN/CysC: cysN.
(3) 3'-Phosphoadenylyl sulfate <=> Sulfite. Thioredoxin + 3'-Phosphoadenylyl sulfate <=> Thioredoxin disulfide + Sulfite + Adenosine 3',5'-bisphosphate (R02021, EC 1.8.4.8). Catalysed by phosphoadenosine phosphosulfate reductase: PQ455_09945.
(4) Sulfite <=> Hydrogen sulfide. Hydrogen sulfide + 3 NADP+ + 3 H2O <=> Sulfite + 3 NADPH + 3 H+ (R00858, EC 1.8.1.2). Catalysed by sulfite reductase (NADPH) flavoprotein alpha-component: PQ455_09255; sulfite reductase (NADPH) hemoprotein beta-component: PQ455_09935.

Catechol ortho-cleavage, catechol => 3-oxoadipate (module M00568, complete in this genome):
(1) Catechol <=> cis,cis-Muconate. Catechol + Oxygen <=> cis,cis-Muconate (R00817, EC 1.13.11.1). Catalysed by catechol 1,2-dioxygenase: PQ455_02545.
(2) cis,cis-Muconate <=> (S)-5-Oxo-2,5-dihydrofuran-2-acetate (R06989, EC 5.5.1.1). Catalysed by muconate cycloisomerase: PQ455_02535, PQ455_04695.
(3) (S)-5-Oxo-2,5-dihydrofuran-2-acetate <=> 2-Oxo-2,3-dihydrofuran-5-acetate (R06990, EC 5.3.3.4). Catalysed by muconolactone D-isomerase: catC (PQ455_02540), catC (PQ455_04690).
(4) 2-Oxo-2,3-dihydrofuran-5-acetate <=> 3-Oxoadipate. 2-Oxo-2,3-dihydrofuran-5-acetate + H2O <=> 3-Oxoadipate (R02991, EC 3.1.1.24). Catalysed by 3-oxoadipate enol-lactonase / 4-carboxymuconolactone decarboxylase: pcaD (PQ455_14630).

CAM (Crassulacean acid metabolism), dark (module M00168, complete in this genome):
(1) Phosphoenolpyruvate + CO2 <=> Oxaloacetate. Orthophosphate + Oxaloacetate <=> H2O + Phosphoenolpyruvate + CO2 (R00345, EC 4.1.1.31). Catalysed by phosphoenolpyruvate carboxylase: ppc (PQ455_18220).
(2) Oxaloacetate <=> (S)-Malate. (S)-Malate + NAD+ <=> Oxaloacetate + NADH + H+ (R00342, EC 1.1.1.37). Catalysed by malate dehydrogenase: mdh (PQ455_02290).

CAM (Crassulacean acid metabolism), light (module M00169, complete in this genome):
(1) (S)-Malate <=> Pyruvate + CO2. (S)-Malate + NADP+ <=> Pyruvate + CO2 + NADPH + H+ (R00216, EC 1.1.1.40). Catalysed by malate dehydrogenase (oxaloacetate-decarboxylating)(NADP+): PQ455_06180, PQ455_17170.
(2) Pyruvate <=> Phosphoenolpyruvate. ATP + Pyruvate + Orthophosphate <=> AMP + Phosphoenolpyruvate + Diphosphate (R00206, EC 2.7.9.1). Catalysed by pyruvate, orthophosphate dikinase: ppdK (PQ455_08455).

Reductive pentose phosphate cycle (Calvin cycle) (module M00165, partly present):
(1) CO2 + D-Ribulose 1,5-bisphosphate <=> 3-Phospho-D-glycerate. Reaction R00024. No gene is listed for this step.
(2) 3-Phospho-D-glycerate <=> 3-Phospho-D-glyceroyl phosphate. ATP + 3-Phospho-D-glycerate <=> ADP + 3-Phospho-D-glyceroyl phosphate (R01512, EC 2.7.2.3). Catalysed by phosphoglycerate kinase: PQ455_06250.
(3) 3-Phospho-D-glyceroyl phosphate <=> D-Glyceraldehyde 3-phosphate. D-Glyceraldehyde 3-phosphate + Orthophosphate + NAD+ <=> 3-Phospho-D-glyceroyl phosphate + NADH + H+ (R01061, EC 1.2.1.12). Catalysed by glyceraldehyde 3-phosphate dehydrogenase (phosphorylating): gap (PQ455_06240).
(4) D-Glyceraldehyde 3-phosphate <=> Glycerone phosphate (R01015, EC 5.3.1.1). Catalysed by triosephosphate isomerase (TIM): tpiA (PQ455_06880).
(5) D-Glyceraldehyde 3-phosphate + Glycerone phosphate <=> D-Fructose 1,6-bisphosphate. D-Fructose 1,6-bisphosphate <=> Glycerone phosphate + D-Glyceraldehyde 3-phosphate (R01068, EC 4.1.2.13). Catalysed by fructose-bisphosphate aldolase, class I: PQ455_06260.
(6) D-Fructose 1,6-bisphosphate <=> D-Fructose 6-phosphate. D-Fructose 1,6-bisphosphate + H2O <=> D-Fructose 6-phosphate + Orthophosphate (R00762, EC 3.1.3.11). Catalysed by fructose-1,6-bisphosphatase II / sedoheptulose-1,7-bisphosphatase: glpX (PQ455_17835).
(7) D-Fructose 6-phosphate + D-Glyceraldehyde 3-phosphate <=> D-Erythrose 4-phosphate + D-Xylulose 5-phosphate. Reaction R01067 (tkt), as in step 1 of module M00007.
(8) D-Erythrose 4-phosphate + Glycerone phosphate <=> Sedoheptulose 1,7-bisphosphate. Sedoheptulose 1,7-bisphosphate <=> Glycerone phosphate + D-Erythrose 4-phosphate (R01829, EC 4.1.2.13). Catalysed by fructose-bisphosphate aldolase, class I: PQ455_06260.
(9) From the product of step 7: D-Erythrose 4-phosphate + D-Fructose 6-phosphate <=> Sedoheptulose 7-phosphate + D-Glyceraldehyde 3-phosphate. Reaction R08575 (fsa), as in step 2 of module M00007.
(10) From the product of step 8: Sedoheptulose 1,7-bisphosphate <=> Sedoheptulose 7-phosphate. Sedoheptulose 1,7-bisphosphate + H2O <=> Sedoheptulose 7-phosphate + Orthophosphate (R01845, EC 3.1.3.11, 3.1.3.37). Catalysed by fructose-1,6-bisphosphatase II / sedoheptulose-1,7-bisphosphatase: glpX.
(11) Sedoheptulose 7-phosphate + D-Glyceraldehyde 3-phosphate <=> D-Ribose 5-phosphate + D-Xylulose 5-phosphate. Reaction R01641 (tkt), as in step 3 of module M00007.
(12) D-Ribose 5-phosphate <=> D-Ribulose 5-phosphate. Reaction R01056 (rpiB), as in step 5 of module M00007.
(13) From the product of step 11: D-Xylulose 5-phosphate <=> D-Ribulose 5-phosphate. Reaction R01529 (rpe), as in step 4 of module M00007.
(14) D-Ribulose 5-phosphate <=> D-Ribulose 1,5-bisphosphate. Reaction R01523. No gene is listed for this step.

Pentose phosphate pathway (Pentose phosphate cycle) (module M00004, partly present):
(1) beta-D-Glucose 6-phosphate <=> D-Glucono-1,5-lactone 6-phosphate. Reaction R02736 (zwf), as in step 1 of module M00008. Alternatively: beta-D-Glucose 6-phosphate + NAD+ <=> D-Glucono-1,5-lactone 6-phosphate + NADH + H+ (R10907, EC 1.1.1.363). Catalysed by glucose-6-phosphate 1-dehydrogenase: zwf.
(2) D-Glucono-1,5-lactone 6-phosphate <=> 6-Phospho-D-gluconate. Reaction R02035 (PQ455_05790, pgl), as in step 2 of module M00008.
(3) 6-Phospho-D-gluconate <=> D-Ribulose 5-phosphate. Reaction R01528 or R10221. No gene is listed for this step.
(4) D-Ribulose 5-phosphate <=> D-Xylulose 5-phosphate. Reaction R01529 (rpe), as in step 4 of module M00007.
(5) From the product of step 3: D-Ribulose 5-phosphate <=> D-Ribose 5-phosphate. Reaction R01056 (rpiB), as in step 5 of module M00007.
(6) D-Ribose 5-phosphate + D-Xylulose 5-phosphate <=> Sedoheptulose 7-phosphate + D-Glyceraldehyde 3-phosphate. Reaction R01641 (tkt), as in step 3 of module M00007.
(7) Sedoheptulose 7-phosphate + D-Glyceraldehyde 3-phosphate <=> D-Erythrose 4-phosphate + D-Fructose 6-phosphate. Reaction R08575 (fsa), as in step 2 of module M00007.
(8) D-Erythrose 4-phosphate + D-Xylulose 5-phosphate <=> D-Fructose 6-phosphate + D-Glyceraldehyde 3-phosphate. Reaction R01067 (tkt), as in step 1 of module M00007.
(9) D-Fructose 6-phosphate <=> alpha-D-Glucose 6-phosphate. alpha-D-Glucose 6-phosphate <=> D-Fructose 6-phosphate (R13199, EC 5.3.1.9). Catalysed by glucose-6-phosphate isomerase: pgi (PQ455_06785).
(10) alpha-D-Glucose 6-phosphate <=> beta-D-Glucose 6-phosphate (R02739, EC 5.3.1.9). Catalysed by glucose-6-phosphate isomerase: pgi.

Reductive citrate cycle (Arnon-Buchanan cycle) (module M00173, partly present):
(1) Acetyl-CoA <=> Pyruvate. Reaction R01196 or R10866. No gene is listed for this step.
(2) Pyruvate <=> Phosphoenolpyruvate. Reaction R00206 (ppdK), as in step 2 of module M00169.
(3) Phosphoenolpyruvate <=> Oxaloacetate. Reaction R00345 (ppc), as in step 1 of module M00168.
(4) Oxaloacetate <=> (S)-Malate. Reaction R00342 (mdh), as in step 2 of module M00168.
(5) (S)-Malate <=> Fumarate. (S)-Malate <=> Fumarate + H2O (R01082, EC 4.2.1.2). Catalysed by fumarate hydratase, class I: PQ455_12090; fumarate hydratase, class II: fumC (PQ455_14135).
(6) Fumarate <=> Succinate. Quinone + Succinate <=> Hydroquinone + Fumarate (R02164, EC 1.3.5.1). Catalysed by succinate dehydrogenase flavoprotein subunit: sdhA (PQ455_15360); succinate dehydrogenase iron-sulfur subunit: PQ455_00265; succinate dehydrogenase cytochrome b subunit: sdhC (PQ455_15350); succinate dehydrogenase membrane anchor subunit: sdhD (PQ455_15355).
(7) Succinate <=> Succinyl-CoA. ATP + Succinate + CoA <=> ADP + Orthophosphate + Succinyl-CoA (R00405, EC 6.2.1.5). Catalysed by succinyl-CoA synthetase alpha subunit: sucD (PQ455_02280); succinyl-CoA synthetase beta subunit: sucC (PQ455_16305).
(8) Succinyl-CoA <=> 2-Oxoglutarate. Reaction R01197. No gene is listed for this step.
(9) 2-Oxoglutarate <=> Isocitrate. Isocitrate + NADP+ <=> 2-Oxoglutarate + CO2 + NADPH + H+ (R00267, EC 1.1.1.42). Catalysed by isocitrate dehydrogenase: PQ455_07670.
(10) Isocitrate <=> cis-Aconitate. Isocitrate <=> cis-Aconitate + H2O (R01900, EC 4.2.1.3). Catalysed by aconitate hydratase: acnA (PQ455_18395); aconitate hydratase 2 / 2-methylisocitrate dehydratase: PQ455_16050.
(11) cis-Aconitate <=> Citrate. Citrate <=> cis-Aconitate + H2O (R01325, EC 4.2.1.3). Catalysed by aconitate hydratase: acnA; aconitate hydratase 2 / 2-methylisocitrate dehydratase: PQ455_16050.
(12) Citrate <=> (3S)-Citryl-CoA. Reaction R01322. No gene is listed for this step.
(13) (3S)-Citryl-CoA <=> Oxaloacetate + Acetyl-CoA. Reaction R00354. No gene is listed for this step.

Phenylacetate degradation, phenylaxetate => acetyl-CoA/succinyl-CoA (module M00878, partly present):
(1) Phenylacetic acid <=> Phenylacetyl-CoA. ATP + Phenylacetic acid + CoA <=> AMP + Diphosphate + Phenylacetyl-CoA (R02539, EC 6.2.1.30). Catalysed by phenylacetate-CoA ligase: paaF (PQ455_02655).
(2) Phenylacetyl-CoA <=> 2-(1,2-Epoxy-1,2-dihydrophenyl)acetyl-CoA. Phenylacetyl-CoA + Oxygen + NADPH + H+ <=> 2-(1,2-Epoxy-1,2-dihydrophenyl)acetyl-CoA + H2O + NADP+ (R09838, EC 1.14.13.149). Catalysed by ring-1,2-phenylacetyl-CoA epoxidase subunit PaaA: paaA (PQ455_12530); ring-1,2-phenylacetyl-CoA epoxidase subunit PaaB: paaB (PQ455_12525); ring-1,2-phenylacetyl-CoA epoxidase subunit PaaC: paaC (PQ455_12520); ring-1,2-phenylacetyl-CoA epoxidase subunit PaaD: paaJ (PQ455_12515); ring-1,2-phenylacetyl-CoA epoxidase subunit PaaE: paaK (PQ455_12510).
(3) 2-(1,2-Epoxy-1,2-dihydrophenyl)acetyl-CoA <=> 2-Oxepin-2(3H)-ylideneacetyl-CoA (R09837, EC 5.3.3.18). Catalysed by 2-(1,2-epoxy-1,2-dihydrophenyl)acetyl-CoA isomerase: PQ455_11005, paaG (PQ455_12540), PQ455_18670.
(4) 2-Oxepin-2(3H)-ylideneacetyl-CoA <=> 3-Oxo-5,6-dehydrosuberyl-CoA semialdehyde. 2-Oxepin-2(3H)-ylideneacetyl-CoA + H2O <=> 3-Oxo-5,6-dehydrosuberyl-CoA semialdehyde (R09836, EC 3.3.2.12). Catalysed by oxepin-CoA hydrolase / 3-oxo-5,6-dehydrosuberyl-CoA semialdehyde dehydrogenase: paaZ (PQ455_12545).
(5) 3-Oxo-5,6-dehydrosuberyl-CoA semialdehyde <=> 3-Oxo-5,6-dehydrosuberyl-CoA. 3-Oxo-5,6-dehydrosuberyl-CoA semialdehyde + NADP+ + H2O <=> 3-Oxo-5,6-dehydrosuberyl-CoA + NADPH + H+ (R09820, EC 1.2.1.91). Catalysed by oxepin-CoA hydrolase / 3-oxo-5,6-dehydrosuberyl-CoA semialdehyde dehydrogenase: paaZ.
(6) 3-Oxo-5,6-dehydrosuberyl-CoA <=> 5-Carboxy-2-pentenoyl-CoA. 3-Oxo-5,6-dehydrosuberyl-CoA + CoA <=> 5-Carboxy-2-pentenoyl-CoA + Acetyl-CoA (R09839, EC 2.3.1.223). Catalysed by 2-(1,2-epoxy-1,2-dihydrophenyl)acetyl-CoA isomerase: PQ455_11005, paaG, PQ455_18670.
(7) 5-Carboxy-2-pentenoyl-CoA <=> (3S)-3-Hydroxyadipyl-CoA. 5-Carboxy-2-pentenoyl-CoA + H2O <=> (3S)-3-Hydroxyadipyl-CoA (R06942, EC 4.2.1.17). Catalysed by enoyl-CoA hydratase: PQ455_09220.
(8) (3S)-3-Hydroxyadipyl-CoA <=> 3-Oxoadipyl-CoA. (3S)-3-Hydroxyadipyl-CoA + NAD+ <=> 3-Oxoadipyl-CoA + NADH + H+ (R06941, EC 1.1.1.157). Catalysed by 3-hydroxybutyryl-CoA dehydrogenase: PQ455_12505.
(9) 3-Oxoadipyl-CoA <=> Succinyl-CoA. Succinyl-CoA + Acetyl-CoA <=> CoA + 3-Oxoadipyl-CoA (R00829, EC 2.3.1.16, 2.3.1.174). Catalysed by acetyl-CoA acyltransferase: PQ455_18665, PQ455_08895; 3-oxoadipyl-CoA thiolase: pcaF (PQ455_04020), pcaF (PQ455_12535).

Formaldehyde assimilation, serine pathway (module M00346, partly present):
(1) Glycine <=> L-Serine. 5,10-Methylenetetrahydrofolate + Glycine + H2O <=> Tetrahydrofolate + L-Serine (R00945, EC 2.1.2.1). Catalysed by glycine hydroxymethyltransferase: PQ455_05710.
(2) L-Serine <=> Hydroxypyruvate. Reaction R00588. No gene is listed for this step.
(3) Hydroxypyruvate <=> D-Glycerate. D-Glycerate + NAD+ <=> Hydroxypyruvate + NADH + H+ (R01388, EC 1.1.1.26, 1.1.1.81). Catalysed by glyoxylate reductase: PQ455_16365; glyoxylate/hydroxypyruvate reductase: PQ455_15805.
(4) D-Glycerate <=> 2-Phospho-D-glycerate. D-Glycerate + ATP <=> 2-Phospho-D-glycerate + ADP (R08572, EC 2.7.1.165). Catalysed by glycerate 2-kinase: PQ455_02645, PQ455_02690.
(5) 2-Phospho-D-glycerate <=> Phosphoenolpyruvate. 2-Phospho-D-glycerate <=> Phosphoenolpyruvate + H2O (R00658, EC 4.2.1.11). Catalysed by enolase 1/2/3: eno (PQ455_18530).
(6) Phosphoenolpyruvate <=> Oxaloacetate. Reaction R00345 (ppc), as in step 1 of module M00168.
(7) Oxaloacetate <=> (S)-Malate. Reaction R00342 (mdh), as in step 2 of module M00168.
(8) (S)-Malate <=> L-Malyl-CoA. Reaction R01256. No gene is listed for this step.
(9) L-Malyl-CoA <=> Glyoxylate. Reaction R00473. No gene is listed for this step.
(10) Glyoxylate <=> Glycine. Reaction R00588. No gene is listed for this step.

F420 biosynthesis, archaea (module M00378, partly present):
(1) 5-Amino-6-(1-D-ribitylamino)uracil <=> 5-Amino-5-(4-hydroxybenzyl)-6-(D-ribitylimino)-5,6-dihydrouracil. 5-Amino-6-(1-D-ribitylamino)uracil + L-Tyrosine + S-Adenosyl-L-methionine <=> 5-Amino-5-(4-hydroxybenzyl)-6-(D-ribitylimino)-5,6-dihydrouracil + Iminoglycine + L-Methionine + 5'-Deoxyadenosine (R12161, EC 2.5.1.147). Catalysed by FO synthase: cofH (PQ455_18695).
(2) 5-Amino-5-(4-hydroxybenzyl)-6-(D-ribitylimino)-5,6-dihydrouracil <=> 7,8-Didemethyl-8-hydroxy-5-deazariboflavin. 5-Amino-5-(4-hydroxybenzyl)-6-(D-ribitylimino)-5,6-dihydrouracil + S-Adenosyl-L-methionine <=> 7,8-Didemethyl-8-hydroxy-5-deazariboflavin + Ammonia + L-Methionine + 5'-Deoxyadenosine (R12162, EC 4.3.1.32). Catalysed by FO synthase: cofH.
(3) New starting compound: (2S)-2-Phospholactate <=> (2S)-Lactyl-2-diphospho-5'-guanosine. (2S)-2-Phospholactate + GTP <=> (2S)-Lactyl-2-diphospho-5'-guanosine + Diphosphate (R09397, EC 2.7.7.68). Catalysed by 2-phospho-L-lactate/phosphoenolpyruvate guanylyltransferase: cofC (PQ455_18155).
(4) (2S)-Lactyl-2-diphospho-5'-guanosine + 7,8-Didemethyl-8-hydroxy-5-deazariboflavin <=> Coenzyme F420-0. 7,8-Didemethyl-8-hydroxy-5-deazariboflavin + (2S)-Lactyl-2-diphospho-5'-guanosine <=> Coenzyme F420-0 + GMP (R09398, EC 2.7.8.28). Catalysed by LPPG:FO 2-phospho-L-lactate transferase: cofD (PQ455_18150).
(5) Coenzyme F420-0 <=> Coenzyme F420-1. Coenzyme F420-0 + GTP + L-Glutamate <=> Coenzyme F420-1 + GDP + Orthophosphate (R09399, EC 6.3.2.31). Catalysed by coenzyme F420-0:L-glutamate ligase / coenzyme F420-1:gamma-L-glutamate ligase: cofE (PQ455_18145).
(6) Coenzyme F420-1 <=> Coenzyme F420. Coenzyme F420-1 + GTP + L-Glutamate <=> Coenzyme F420 + GDP + Orthophosphate (R09400, EC 6.3.2.34). Catalysed by coenzyme F420-0:L-glutamate ligase / coenzyme F420-1:gamma-L-glutamate ligase: cofE.

Nicotinate degradation, nicotinate => fumarate (module M00622, partly present):
(1) Nicotinate <=> 6-Hydroxynicotinate. Nicotinate + H2O + 2 Ferricytochrome <=> 6-Hydroxynicotinate + 2 Ferrocytochrome + 2 H+ (R09473, EC 1.17.2.1). Catalysed by nicotinate dehydrogenase subunit A: PQ455_05100; nicotinate dehydrogenase subunit B: PQ455_05105.
(2) 6-Hydroxynicotinate <=> 2,5-Dihydroxypyridine. 6-Hydroxynicotinate + NADH + Oxygen + H+ <=> 2,5-Dihydroxypyridine + NAD+ + CO2 + H2O (R08764, EC 1.14.13.114). Catalysed by 6-hydroxynicotinate 3-monooxygenase: PQ455_05905.
(3) 2,5-Dihydroxypyridine <=> N-Formylmaleamic acid. 2,5-Dihydroxypyridine + Oxygen <=> N-Formylmaleamic acid (R09125, EC 1.13.11.9). Catalysed by 2,5-dihydroxypyridine 5,6-dioxygenase: PQ455_05085.
(4) N-Formylmaleamic acid <=> Maleamate. Reaction R09126. No gene is listed for this step.
(5) Maleamate <=> Maleic acid. Maleic acid + Ammonia <=> Maleamate + H2O (R03540, EC 3.5.1.107). Catalysed by maleamate amidohydrolase: PQ455_03700.
(6) Maleic acid <=> Fumarate (R01087, EC 5.2.1.1). Catalysed by maleate isomerase: PQ455_03715.

Galacturonate degradation, bacteria, galacturonate => pyruvate + glyceraldehyde-3P (module M00631, partly present):
(1) D-Galacturonate <=> D-Tagaturonate (R01983, EC 5.3.1.12). Catalysed by glucuronate isomerase: uxaC (PQ455_05840).
(2) D-Tagaturonate <=> D-Altronate. Reaction R02555. No gene is listed for this step.
(3) D-Altronate <=> 2-Dehydro-3-deoxy-D-gluconate. D-Altronate <=> 2-Dehydro-3-deoxy-D-gluconate + H2O (R01540, EC 4.2.1.7). Catalysed by altronate hydrolase: PQ455_05830.
(4) 2-Dehydro-3-deoxy-D-gluconate <=> 2-Dehydro-3-deoxy-6-phospho-D-gluconate. ATP + 2-Dehydro-3-deoxy-D-gluconate <=> ADP + 2-Dehydro-3-deoxy-6-phospho-D-gluconate (R01541, EC 2.7.1.45). Catalysed by 2-dehydro-3-deoxygluconokinase: PQ455_05855.
(5) 2-Dehydro-3-deoxy-6-phospho-D-gluconate <=> Pyruvate + D-Glyceraldehyde 3-phosphate. Reaction R05605 (eda), as in step 4 of module M00008.

Further reactions:
  Acetyl-CoA <=> Malonyl-CoA. ATP + Acetyl-CoA + HCO3- <=> ADP + Orthophosphate + Malonyl-CoA (R00742, EC 6.4.1.2). Catalysed by acetyl-CoA carboxylase, biotin carboxylase subunit: accC (PQ455_09885); acetyl-CoA carboxylase carboxyl transferase subunit alpha: PQ455_11495; acetyl-CoA carboxylase carboxyl transferase subunit beta: accD (PQ455_08755); acetyl-CoA carboxylase biotin carboxyl carrier protein: accB (PQ455_09880).
  3-Hydroxypropionyl-CoA <=> Propenoyl-CoA. 3-Hydroxypropionyl-CoA <=> Propenoyl-CoA + H2O (R03045, EC 4.2.1.17). Catalysed by enoyl-CoA hydratase: PQ455_09220.
  Propenoyl-CoA <=> Propanoyl-CoA. Propanoyl-CoA + NADP+ <=> Propenoyl-CoA + NADPH + H+ (R00919, EC 1.3.1.-). Catalysed by acrylyl-CoA reductase (NADPH): PQ455_15560.
  Propanoyl-CoA <=> (S)-Methylmalonyl-CoA. ATP + Propanoyl-CoA + HCO3- <=> ADP + Orthophosphate + (S)-Methylmalonyl-CoA (R01859, EC 6.4.1.3). Catalysed by propionyl-CoA carboxylase alpha subunit: PQ455_01285; propionyl-CoA carboxylase beta subunit: PQ455_01310.
  (S)-Methylmalonyl-CoA <=> (R)-Methylmalonyl-CoA. (R)-Methylmalonyl-CoA <=> (S)-Methylmalonyl-CoA (R02765, EC 5.1.99.1). Catalysed by methylmalonyl-CoA/ethylmalonyl-CoA epimerase: mce (PQ455_01300).
  (R)-Methylmalonyl-CoA <=> Succinyl-CoA (R00833, EC 5.4.99.2). Catalysed by methylmalonyl-CoA mutase: scpA (PQ455_01295).
  3-Methylfumaryl-CoA <=> (3S)-Citramalyl-CoA. 3-Methylfumaryl-CoA + H2O <=> (3S)-Citramalyl-CoA (R09282, EC 4.2.1.153). Catalysed by 3-methylfumaryl-CoA hydratase: PQ455_08165.
  Crotonoyl-CoA <=> (S)-3-Hydroxybutanoyl-CoA. (S)-3-Hydroxybutanoyl-CoA <=> Crotonoyl-CoA + H2O (R03026, EC 4.2.1.17). Catalysed by enoyl-CoA hydratase: PQ455_09220.
  (S)-3-Hydroxybutanoyl-CoA <=> Acetoacetyl-CoA. (S)-3-Hydroxybutanoyl-CoA + NAD+ <=> Acetoacetyl-CoA + NADH + H+ (R01975, EC 1.1.1.35). Catalysed by 3-hydroxyacyl-CoA dehydrogenase: PQ455_08900.
